One subsystem of 1122979.3 (emmamglass/bacterialvaginosis_interactions), a genome-scale metabolic model of Prevotella amnii DSM 23384 = JCM 14753: 11 reactions and 13 genes.
The model file names no subsystems; reactions are grouped by the subsystem or pathway that their identifiers have in BiGG, VMH, KEGG or MetaCyc, so a group may be only a fragment of its pathway.
The model names genes by KEGG entries, such as pmz:HMPREF0659_A5136. These are probably homologs, not this organism's own genes.

- L-Arginine + H+ ⇌ Agmatine + CO2 in the cytosol. ARGDC (EC 4.1.1.19), encoded by pmz:HMPREF0659_A5136.
- H2O + Agmatine → N-Carbamoylputrescine + NH3 in the cytosol. AGMATINE-DEIMINASE-RXN (EC 3.5.3.12), encoded by alq:C7Y71_002125.
- N-Carbamoylputrescine + H2O + 2 H+ → CO2 + NH3 + Putrescine in the cytosol. N-Carbamoylputrescine amidohydrolase (EC 3.5.1.53), encoded by poc:NCTC13071_02738.
- Acetyl-CoA + Putrescine → N-Acetylputrescine + CoA + H+ in the cytosol. Acetyl-Coa:Putrescine N-Acetyltransferase (EC 2.3.1.57), encoded by pit:PIN17_A1535.
- Ornithine + Carbamoylphosphate → Citrulline + Phosphate + H+ in the cytosol. Carbamoyl-phosphate:L-ornithine carbamoyltransferase (EC 2.1.3.3), encoded by stq:Spith_0607 or csci:HDCHBGLK_00892.
- (2S,4R)-2-amino-4-hydroxypentanedioate + 2-Oxoglutarate ⇌ (2R)-2-hydroxy-4-oxopentanedioate + L-Glutamate in the cytosol. L-erythro-4-Hydroxyglutamate:2-oxoglutarate aminotransferase (EC 2.6.1.1, 2.6.1.23), encoded by pmz:HMPREF0659_A5403 or pfus:ADJ77_09185.
- gamma-Glutamyl-GABA + H2O ⇌ GABA + L-Glutamate in the cytosol. 4-(Glutamylamino)butanoate amidohydrolase (EC 3.5.1.94), encoded by plf:PANA5342_1623.
- 4-Guanidinobutanamide + H2O → 4-Guanidinobutanoate + NH3 in the cytosol. 4-Guanidinobutanamide amidohydrolase (EC 3.5.1.4), encoded by lagg:B0E33_10030.
- Creatinine + H2O + H+ ⇌ N-Methylhydantoin + NH3 in the cytosol. Creatinine iminohydrolase (EC 3.5.4.1, 3.5.4.21), encoded by nma:NMA1129 or mhu:Mhun_2973.
- (2S)-2-amino-5-[(3-aminopropyl)amino]pentanoate + H+ → Spermidine + CO2 in the cytosol. carboxyspermidine carboxy-lyase (spermidine-forming) (EC 4.1.1.-, 4.1.1.96), encoded by pmz:HMPREF0659_A6683.
- (2S)-2-amino-4-[(3-aminopropyl)amino]butanoate + H+ → Bis(3-aminopropyl)amine + CO2 in the cytosol. carboxynorspermidine carboxy-lyase (norspermidine-forming) (EC 4.1.1.-, 4.1.1.96), encoded by pmz:HMPREF0659_A6683.

Genes: pmz:HMPREF0659_A5136, pit:PIN17_A1535, alq:C7Y71_002125, stq:Spith_0607, csci:HDCHBGLK_00892, pmz:HMPREF0659_A5403, pfus:ADJ77_09185, lagg:B0E33_10030, nma:NMA1129, mhu:Mhun_2973, pmz:HMPREF0659_A6683, plf:PANA5342_1623, poc:NCTC13071_02738

Subsystem: Arginine and proline metabolism